Gut microbiome atlas model msp_0700: Ubiquinone and other terpenoid-quinone biosynthesis
Organism: Megasphaera sp. ASD88 & An286 & AJH120 (metagenomic species pangenome msp_0700)
11 reactions.
The model file names no subsystems; reactions are grouped by the subsystem or pathway that their identifiers have in BiGG, VMH, KEGG or MetaCyc, so a group may be only a fragment of its pathway.

1. L-Tyrosine:2-oxoglutarate aminotransferase, EC 2.6.1.1, 2.6.1.1, 2.6.1.9, 2.6.1.5, 2.6.1.57, 2.6.1.9
   2-Oxoglutarate + L-Tyrosine ⇌ L-Glutamate + p-hydroxyphenylpyruvate  (cytosol)

2. Octaprenyl-hydroxybenzoate decarboxylase, EC 4.1.1.-
   H+ + 3-Octaprenyl-4-hydroxybenzoate → CO2 + 2-Octaprenylphenol  (cytosol)

3. 2-octaprenyl-6-hydroxyphenol methylase, EC 2.1.1.64
   S-Adenosyl-L-methionine + 2-Octaprenyl-6-hydroxyphenol → S-Adenosyl-homocysteine + H+ + 2-Octaprenyl-6-methoxyphenol  (cytosol)

4. 3-demethylubiquinone-9 3-o-methyltransferase, EC 2.1.1.64
   S-Adenosyl-L-methionine + 2-Octaprenyl-3-methyl-5-hydroxy-6-methoxy-1,4-benzoquinone ⇌ S-Adenosyl-homocysteine + Ubiquinone-8  (cytosol)

5. S-adenosyl-L-methionine:3-polyprenylcatechol 1-O-methyltransferase, EC 2.1.1.-
   S-Adenosyl-L-methionine + 3-Polyprenylcatechol ⇌ S-Adenosyl-homocysteine + 2-Polyprenyl-6-methoxyphenol  (cytosol)

6. rxn03397, EC 2.1.1.-
   S-Adenosyl-L-methionine + 2-Octaprenyl-6-methoxy-1,4-benzoquinone → S-Adenosyl-homocysteine + H+ + 2-Octaprenyl-3-methyl-6-methoxy-1,4-benzoquinone  (cytosol)

7. rxn04673, EC 2.5.1.-
   1-4-Dihydroxy-2-naphthoate + Phytyl diphosphate → CO2 + PPi + H+ + Demethylphylloquinone  (cytosol)

8. rxn04674, EC 2.1.1.-
   S-Adenosyl-L-methionine + Demethylphylloquinone → S-Adenosyl-homocysteine + H+ + Vitamin K1  (cytosol)

9. s-adenosylmethione:2-demethylmenaquinol methyltransferase, EC 2.1.1.-
   S-Adenosyl-L-methionine + H+ + 2dmmq7 → S-Adenosyl-homocysteine + mql7  (cytosol)

10. rxn11642, EC 4.1.1.-
   CO2 + 2-Polyprenylphenol ⇌ H+ + 4-Hydroxy-3-polyprenylbenzoate  (cytosol)

11. 2-succinyl-5-enolpyruvyl-6-hydroxy-3-cyclohexene-1-carboxylate, EC 2.2.1.9
   2-Oxoglutarate + H+ + Isochorismate → CO2 + 2-Succinyl-5-enolpyruvyl-6-hydroxy-3-cyclohexene-1-carboxylate  (cytosol)